Cardiolipin Biosynthesis CL(22:5(7Z,10Z,13Z,16Z,19Z)/22:6(4Z,7Z,10Z,13Z,16Z,19Z)/16:1(9Z)/16:1(9Z)) (SMP0344626)

Organism: Mus musculus
Category: Metabolite Pathway / Metabolic

Summary
Cardiolipin (CL) is an important component of the inner mitochondrial membrane where it constitutes about 20% of the total lipid composition. It is essential for the optimal function of numerous enzymes that are involved in mitochondrial energy metabolism (Wikipedia). Cardiolipin biosynthesis occurs mainly in the mitochondria, but there also exists an alternative synthesis route for CDP-diacylglycerol that takes place in the endoplasmic reticulum. This second route may supplement this pathway. All membrane-localized enzymes are coloured dark green in the image. First, dihydroxyacetone phosphate (or glycerone phosphate) from glycolysis is used by the cytosolic enzyme glycerol-3-phosphate dehydrogenase [NAD(+)] to synthesize sn-glycerol 3-phosphate. Second, the mitochondrial outer membrane enzyme glycerol-3-phosphate acyltransferase esterifies an acyl-group to the sn-1 position of sn-glycerol 3-phosphate to form 1-acyl-sn-glycerol 3-phosphate (lysophosphatidic acid or LPA). Third, the enzyme 1-acyl-sn-glycerol-3-phosphate acyltransferase converts LPA into phosphatidic acid (PA or 1,2-diacyl-sn-glycerol 3-phosphate) by esterifying an acyl-group to the sn-2 position of the glycerol backbone. PA is then transferred to the inner mitochondrial membrane to continue cardiolipin synthesis. Fourth, magnesium-dependent phosphatidate cytidylyltransferase catalyzes the conversion of PA into CDP-diacylglycerol. Fifth, CDP-diacylglycerol--glycerol-3-phosphate 3-phosphatidyltransferase synthesizes phosphatidylglycerophosphate (PGP). Sixth, phosphatidylglycerophosphatase and protein-tyrosine phosphatase dephosphorylates PGP to form phosphatidylglycerol (PG). Last, cardiolipin synthase catalyzes the synthesis of cardiolipin by transferring a phosphatidyl group from a second CDP-diacylglycerol to PG. It requires a divalent metal cation cofactor.

Reactions among these elements
1. Dihydroxyacetone phosphate + NADH => Glycerol 3-phosphate + NAD; enzyme: Glycerol-3-phosphate dehydrogenase [NAD(+)], cytoplasmic (Gpd1)
2. Clupanodonoyl-CoA + Glycerol 3-phosphate => Coenzyme A + LysoPA(22:5(7Z,10Z,13Z,16Z,19Z)/0:0); enzyme: Glycerol-3-phosphate acyltransferase (Gpam)
3. LysoPA(22:5(7Z,10Z,13Z,16Z,19Z)/0:0) + Docosahexaenoyl-CoA => PA(22:5(7Z,10Z,13Z,16Z,19Z)/22:6(4Z,7Z,10Z,13Z,16Z,19Z)) + Coenzyme A; enzyme: 1-Acyl-sn-glycerol-3-phosphate acyltransferase epsilon (Agpat5)
4. Cytidine triphosphate + PA(22:5(7Z,10Z,13Z,16Z,19Z)/22:6(4Z,7Z,10Z,13Z,16Z,19Z)) => Pyrophosphate + CDP-DG(22:5(7Z,10Z,13Z,16Z,19Z)/22:6(4Z,7Z,10Z,13Z,16Z,19Z)); enzyme: Phosphatidate cytidylyltransferase 2 (Cds2)
5. CDP-DG(22:5(7Z,10Z,13Z,16Z,19Z)/22:6(4Z,7Z,10Z,13Z,16Z,19Z)) + Glycerol 3-phosphate => PGP(22:5(7Z,10Z,13Z,16Z,19Z)/22:6(4Z,7Z,10Z,13Z,16Z,19Z)) + Cytidine monophosphate; enzyme: CDP-diacylglycerol--glycerol-3-phosphate 3-phosphatidyltransferase, mitochondrial (Pgs1)

Proteins
Glycerol-3-phosphate dehydrogenase [NAD(+)], cytoplasmic (Gpd1, P13707); Glycerol-3-phosphate dehydrogenase [NAD(+)], cytoplasmic (Gpd1, Q5DTS5); 1-Acyl-sn-glycerol-3-phosphate acyltransferase epsilon (Agpat5, Q9D1E8); 1-acyl-sn-glycerol-3-phosphate acyltransferase epsilon (Agpat5, Q8CGN6); Phosphatidate cytidylyltransferase 2 (Cds2, Q99L43); Phosphatidate cytidylyltransferase 2 (Cds2, Q6NSU1); CDP-diacylglycerol--glycerol-3-phosphate 3-phosphatidyltransferase, mitochondrial (Pgs1, Q8BHF7); CDP-diacylglycerol--glycerol-3-phosphate 3-phosphatidyltransferase, mitochondrial (Pgs1, Q8R4R7); Phosphatidylglycerophosphatase and protein-tyrosine phosphatase 1 (Ptpmt1, Q66GT5); Phosphatidylglycerophosphatase and protein-tyrosine phosphatase 1 (Ptpmt1, Q9D622); Glycerol-3-phosphate acyltransferase; Cardiolipin synthase

Genes in the diagram
Gpam, Crls1

Metabolites
CDP-DG(16:1(9Z)/16:1(9Z)); CDP-DG(22:5(7Z,10Z,13Z,16Z,19Z)/22:6(4Z,7Z,10Z,13Z,16Z,19Z)); Clupanodonoyl-CoA; Coenzyme A; Cytidine monophosphate; Cytidine triphosphate; Dihydroxyacetone phosphate; Docosahexaenoyl-CoA; Glycerol 3-phosphate; Hydrogen Ion; LysoPA(22:5(7Z,10Z,13Z,16Z,19Z)/0:0); NAD; NADH; PA(22:5(7Z,10Z,13Z,16Z,19Z)/22:6(4Z,7Z,10Z,13Z,16Z,19Z)); PG(16:0/16:0); PGP(22:5(7Z,10Z,13Z,16Z,19Z)/22:6(4Z,7Z,10Z,13Z,16Z,19Z)); Phosphate; Pyrophosphate; Water

References
PMID 3027100, PMID 3755721, PMID 3015943, PMID 1721057, PMID 16682971, PMID 16141072